A KEGG organism pathway
Organism: Enterobacter sp. JBIWA008 (Prokaryotes > Bacteria > Enterobacteria > Enterobacter)
Projected from a reference pathway through KEGG orthologs, so not all of it need apply to this organism.
Only part of this genome's gene assignments is listed here.

Reaction sequence 1:
1. Sedoheptulose 7-phosphate <=> D-glycero-beta-D-manno-Heptose 7-phosphate (R05645, EC 5.3.1.28). Catalysed by D-sedoheptulose 7-phosphate isomerase: lpcA (KGP24_04460).
2. D-glycero-beta-D-manno-Heptose 7-phosphate => D-glycero-beta-D-manno-Heptose 1,7-bisphosphate. ATP + D-glycero-beta-D-manno-Heptose 7-phosphate <=> ADP + D-glycero-beta-D-manno-Heptose 1,7-bisphosphate (R05646, EC 2.7.1.167). Catalysed by D-beta-D-heptose 7-phosphate kinase / D-beta-D-heptose 1-phosphate adenosyltransferase: hldE (KGP24_19700).
3. D-glycero-beta-D-manno-Heptose 1,7-bisphosphate => D-glycero-beta-D-manno-Heptose 1-phosphate. D-glycero-beta-D-manno-Heptose 1,7-bisphosphate + H2O <=> D-glycero-beta-D-manno-Heptose 1-phosphate + Orthophosphate (R05647, EC 3.1.3.82). Catalysed by D-glycero-D-manno-heptose 1,7-bisphosphate phosphatase: gmhB (KGP24_04325).
4. D-glycero-beta-D-manno-Heptose 1-phosphate => ADP-D-glycero-beta-D-manno-heptose. ATP + D-glycero-beta-D-manno-Heptose 1-phosphate <=> Diphosphate + ADP-D-glycero-beta-D-manno-heptose (R05644, EC 2.7.7.70). Catalysed by D-beta-D-heptose 7-phosphate kinase / D-beta-D-heptose 1-phosphate adenosyltransferase: hldE.
5. ADP-D-glycero-beta-D-manno-heptose <=> ADP-L-glycero-beta-D-manno-heptose (R05176, EC 5.1.3.20). Catalysed by ADP-L-glycero-D-manno-heptose 6-epimerase: rfaD (KGP24_00875).

Reaction sequence 2 (genes listed for only part of it):
1. UDP-glucose => UDP-glucuronate. UDP-glucose + H2O + 2 NAD+ <=> UDP-glucuronate + 2 NADH + 2 H+ (R00286, EC 1.1.1.22). Catalysed by UDPglucose 6-dehydrogenase: ugd (KGP24_14910).
2. UDP-glucuronate => UDP-L-Ara4O. Reaction R07658.
3. UDP-L-Ara4O => UDP-L-Ara4N. UDP-L-Ara4O + L-Glutamate <=> UDP-L-Ara4N + 2-Oxoglutarate (R07659, EC 2.6.1.87). Catalysed by UDP-4-amino-4-deoxy-L-arabinose-oxoglutarate aminotransferase: arnB (KGP24_21835).
4. UDP-L-Ara4N => UDP-L-Ara4FN. Reaction R07660.
5. UDP-L-Ara4FN => Undecaprenyl phosphate alpha-L-Ara4FN. UDP-L-Ara4FN + di-trans,poly-cis-Undecaprenyl phosphate <=> Undecaprenyl phosphate alpha-L-Ara4FN + UDP (R07661, EC 2.4.2.53). Catalysed by undecaprenyl-phosphate 4-deoxy-4-formamido-L-arabinose transferase: arnC (KGP24_21830).
6. Undecaprenyl phosphate alpha-L-Ara4FN => Undecaprenyl phosphate alpha-L-Ara4N. Reaction R07662.

Reaction sequence 3 (genes listed for only part of it):
1. D-Ribulose 5-phosphate <=> D-Arabinose 5-phosphate. Reaction R01530.
2. D-Arabinose 5-phosphate => 3-Deoxy-D-manno-octulosonate 8-phosphate. Reaction R03254.
3. 3-Deoxy-D-manno-octulosonate 8-phosphate => 3-Deoxy-D-manno-octulosonate. 3-Deoxy-D-manno-octulosonate 8-phosphate + H2O <=> 3-Deoxy-D-manno-octulosonate + Orthophosphate (R03350, EC 3.1.3.45). Catalysed by 3-deoxy-D-manno-octulosonate 8-phosphate phosphatase (KDO 8-P phosphatase): kdsC (KGP24_20730).
4. 3-Deoxy-D-manno-octulosonate => CMP-3-deoxy-D-manno-octulosonate. CTP + 3-Deoxy-D-manno-octulosonate <=> Diphosphate + CMP-3-deoxy-D-manno-octulosonate (R03351, EC 2.7.7.38). Catalysed by 3-deoxy-manno-octulosonate cytidylyltransferase (CMP-KDO synthetase): kdsB (KGP24_07885).

Reaction sequence 4 (genes listed for only part of it):
1. Sedoheptulose 7-phosphate <=> D-glycero-alpha-D-manno-Heptose 7-phosphate (R09769, EC 5.3.1.28). Catalysed by D-sedoheptulose 7-phosphate isomerase: lpcA.
2. D-glycero-alpha-D-manno-Heptose 7-phosphate => D-glycero-alpha-D-manno-Heptose 1,7-bisphosphate. Reaction R09770.
3. D-glycero-alpha-D-manno-Heptose 1,7-bisphosphate => D-glycero-alpha-D-manno-Heptose 1-phosphate. D-glycero-alpha-D-manno-Heptose 1,7-bisphosphate + H2O <=> D-glycero-alpha-D-manno-Heptose 1-phosphate + Orthophosphate (R09771, EC 3.1.3.83). Catalysed by D-glycero-D-manno-heptose 1,7-bisphosphate phosphatase: gmhB.
4. D-glycero-alpha-D-manno-Heptose 1-phosphate => GDP-D-glycero-alpha-D-manno-heptose. Reaction R09772.

Further reactions:
dTDP-glucose => dTDP-4-oxo-6-deoxy-D-glucose. dTDP-glucose <=> dTDP-4-oxo-6-deoxy-D-glucose + H2O (R06513, EC 4.2.1.46). Catalysed by dTDP-glucose 4,6-dehydratase: rfbB (KGP24_14975).
dTDP-4-dehydro-beta-L-rhamnose => dTDP-L-rhamnose. dTDP-L-rhamnose + NADP+ <=> dTDP-4-dehydro-beta-L-rhamnose + NADPH + H+ (R02777, EC 1.1.1.133). Catalysed by dTDP-4-dehydrorhamnose reductase: rfbD (KGP24_14970).
GDP-mannose => GDP-4-dehydro-6-deoxy-D-mannose. GDP-mannose <=> GDP-4-dehydro-6-deoxy-D-mannose + H2O (R00888, EC 4.2.1.47). Catalysed by GDPmannose 4,6-dehydratase: gmd (KGP24_15055).
UDP-N-acetyl-alpha-D-glucosamine <=> UDP-N-acetyl-D-mannosamine (R00420, EC 5.1.3.14). Catalysed by UDP-N-acetylglucosamine 2-epimerase (non-hydrolysing): wecB (KGP24_22375).
D-Mannose 1-phosphate <=> GDP-mannose. GTP + D-Mannose 1-phosphate <=> Diphosphate + GDP-mannose (R00885, EC 2.7.7.13). Catalysed by mannose-1-phosphate guanylyltransferase: cpsB (KGP24_15035).
D-Glucose 1-phosphate <=> UDP-glucose. UTP + D-Glucose 1-phosphate <=> Diphosphate + UDP-glucose (R00289, EC 2.7.7.9). Catalysed by UTP--glucose-1-phosphate uridylyltransferase: galU (KGP24_13255), galF (KGP24_15000).
N-Acetyl-alpha-D-glucosamine 1-phosphate => UDP-N-acetyl-alpha-D-glucosamine. UTP + N-Acetyl-alpha-D-glucosamine 1-phosphate <=> Diphosphate + UDP-N-acetyl-alpha-D-glucosamine (R00416, EC 2.7.7.23). Catalysed by bifunctional UDP-N-acetylglucosamine pyrophosphorylase / glucosamine-1-phosphate N-acetyltransferase: glmU (KGP24_23140).

This pathway is O-Antigen nucleotide sugar biosynthesis - Enterobacter sp. JBIWA008.
KEGG pathway env00541
Class: Metabolism > Glycan biosynthesis and metabolism

Modules complete in this genome:
CMP-KDO biosynthesis, ribulose-5P => CMP-KDO (M00063)
ADP-LDmanHep biosynthesis, sedoheptulose-7P => ADP-LDmanHep (M00064)
Und-P-alpha-L-Ara4N biosynthesis, UDP-Glc => UDP-L-Ara4FN => Und-P-alpha-L-Ara4N (M00761)
UDP-ManNAcA biosynthesis, UDP-GlcNAc => UDP-ManNAcA (M01014)
